BiGGr 562_11317: Glycerophospholipid Metabolism (part 1 of 2)
Organism: Escherichia coli (genome 562.11317)
246 reactions and 25 genes.
The model file names no subsystems; reactions are grouped by the subsystem or pathway that their identifiers have in BiGG, VMH, KEGG or MetaCyc, so a group may be only a fragment of its pathway.

- choline alfoscerate + H2O => choline + sn-glycerol 3-phosphate(2-) + hydron in the cytosol. Glycerophosphodiester phosphodiesterase (Glycerophosphocholine) (EC 3.1.4.2, 3.1.4.46), encoded by MMJEMHGJ_00634.
- CDP-1,2-dioctadecanoylglycerol + sn-glycerol 3-phosphate(2-) => Phosphatidylglycerophosphate (dioctadecanoyl, n-C18:0) + cytidine 5'-monophosphate(2-) + hydron in the cytosol. Phosphatidylglycerol synthase (n-C18:0), encoded by MMJEMHGJ_02142.
- Phosphatidylglycerophosphate (dioctadecanoyl, n-C18:0) + H2O => Phosphatidylglycerol (dioctadecanoyl, n-C18:0) + phosphate in the cytosol. Phosphatidylglycerol phosphate phosphatase (n-C18:0), encoded by MMJEMHGJ_03682 or MMJEMHGJ_02759.
- 2-Acyl-sn-glycero-3-phosphoglycerol (n-C18:0) + Phosphatidylglycerol (dioctadecanoyl, n-C18:0) => Acyl phosphatidylglycerol (n-C18:0) + sn-glycero-3-phosphoglycerol(1-) in the cytosol. Lysophospholipase L2 (acyltransferase, 2-acyl-glycerophosphoglycerol, n-C18:0), encoded by MMJEMHGJ_00246.
- sn-glycero-3-phosphoglycerol(1-) + H2O => sn-glycerol 3-phosphate(2-) + glycerol + hydron in the cytosol. Glycerophosphodiester phosphodiesterase (Glycerophosphoglycerol) (EC 3.1.4.46), encoded by MMJEMHGJ_00634.
- Cis-tetradec-7-enoyl-[acyl-carrier protein] (n-C14:1) + sn-glycerol 3-phosphate(2-) => 1-tetradec-7-enoyl-sn-glycerol 3-phosphate + Acyl carrier protein in the cytosol. Glycerol-3-phosphate acyltransferase (C14:1), encoded by MMJEMHGJ_02960 and MMJEMHGJ_00024.
- 1-tetradec-7-enoyl-sn-glycerol 3-phosphate + Cis-tetradec-7-enoyl-[acyl-carrier protein] (n-C14:1) => Acyl carrier protein + 1,2-ditetradec-7-enoyl-sn-glycerol 3-phosphate in the cytosol. 1-tetradec-7-enoyl-sn-glycerol 3-phosphate O-acyltransferase (n-C14:1), encoded by MMJEMHGJ_01057.
- 1,2-ditetradec-7-enoyl-sn-glycerol 3-phosphate + CTP(4-) + hydron => CDP-1,2-ditetradec-7-enoylglycerol + diphosphate(3-) in the cytosol. CDP-diacylglycerol synthetase (n-C14:1), encoded by MMJEMHGJ_03891.
- CDP-1,2-ditetradec-7-enoylglycerol + H2O => 1,2-ditetradec-7-enoyl-sn-glycerol 3-phosphate + cytidine 5'-monophosphate(2-) + 2 hydron in the cytosol. CDP-Diacylglycerol pyrophostatase (n-C14:1), encoded by MMJEMHGJ_00152.
- 1,2-ditetradec-7-enoyl-sn-glycerol 3-phosphate + H2O => 1,2-di-(7Z-tetradecenoyl)-sn-glycerol + phosphate in the cytosol. Phosphatidate phosphatase (n-C14:1), encoded by MMJEMHGJ_02759.
- 1,2-di-(7Z-tetradecenoyl)-sn-glycerol + ATP(4-) => 1,2-ditetradec-7-enoyl-sn-glycerol 3-phosphate + ADP(3-) + hydron in the cytosol. Diacylglycerol kinase (n-C14:1), encoded by MMJEMHGJ_00023.
- CTP(4-) + hydron + 1,2-dihexadecanoyl-sn-glycerol-3-phosphate(2-) => CDP-dipalmitoyl-sn-glycerol(2-) + diphosphate(3-) in the cytosol. CDP-diacylglycerol synthetase (n-C16:0) (EC 2.7.7.41), encoded by MMJEMHGJ_03891.
- CDP-dipalmitoyl-sn-glycerol(2-) + H2O => cytidine 5'-monophosphate(2-) + 2 hydron + 1,2-dihexadecanoyl-sn-glycerol-3-phosphate(2-) in the cytosol. CDP-Diacylglycerol pyrophostatase (n-C16:0) (EC 3.6.1.26), encoded by MMJEMHGJ_00152.
- 1,2-dihexadec-9-enoyl-sn-glycerol 3-phosphate + CTP(4-) + hydron => CDP-1,2-dihexadec-9-enoylglycerol + diphosphate(3-) in the cytosol. CDP-diacylglycerol synthetase (n-C16:1), encoded by MMJEMHGJ_03891.
- CDP-1,2-dihexadec-9-enoylglycerol + H2O => 1,2-dihexadec-9-enoyl-sn-glycerol 3-phosphate + cytidine 5'-monophosphate(2-) + 2 hydron in the cytosol. CDP-Diacylglycerol pyrophostatase (n-C16:1), encoded by MMJEMHGJ_00152.
- 1,2-dihexadec-9-enoyl-sn-glycerol 3-phosphate + H2O => 1,2-di-palmitoleoyl-2-sn-glycerol + phosphate in the cytosol. Phosphatidate phosphatase (n-C16:1), encoded by MMJEMHGJ_02759.
- 1,2-di-palmitoleoyl-2-sn-glycerol + ATP(4-) => 1,2-dihexadec-9-enoyl-sn-glycerol 3-phosphate + ADP(3-) + hydron in the cytosol. Diacylglycerol kinase (n-C16:1), encoded by MMJEMHGJ_00023.
- 1,2-dioctadec-11-enoyl-sn-glycerol 3-phosphate + CTP(4-) + hydron => CDP-1,2-dioctadec-11-enoylglycerol + diphosphate(3-) in the cytosol. CDP-diacylglycerol synthetase (n-C18:1), encoded by MMJEMHGJ_03891.
- CDP-1,2-dioctadec-11-enoylglycerol + H2O => 1,2-dioctadec-11-enoyl-sn-glycerol 3-phosphate + cytidine 5'-monophosphate(2-) + 2 hydron in the cytosol. CDP-Diacylglycerol pyrophostatase (n-C18:1), encoded by MMJEMHGJ_00152.
- 1,2-dioctadec-11-enoyl-sn-glycerol 3-phosphate + H2O => 1,2-di-[(11Z)-octadecenoyl]glycerol + phosphate in the cytosol. Phosphatidate phosphatase (n-C18:1), encoded by MMJEMHGJ_02759.
- 1,2-di-[(11Z)-octadecenoyl]glycerol + ATP(4-) => 1,2-dioctadec-11-enoyl-sn-glycerol 3-phosphate + ADP(3-) + hydron in the cytosol. Diacylglycerol kinase (n-C18:1), encoded by MMJEMHGJ_00023.
- CTP(4-) + hydron + 1,2-dimyrsitoylphosphatidate(2-) => CDP-1,2-ditetradecanoylglycerol + diphosphate(3-) in the cytosol. CDP-diacylglycerol synthetase (n-C14:0), encoded by MMJEMHGJ_03891.
- CDP-1,2-ditetradecanoylglycerol + L-serine => Phosphatidylserine (ditetradecanoyl, n-C14:0) + cytidine 5'-monophosphate(2-) + hydron in the cytosol. Phosphatidylserine syntase (n-C14:0), encoded by MMJEMHGJ_01459.
- Phosphatidylserine (ditetradecanoyl, n-C14:0) + hydron => Phosphatidylethanolamine (ditetradecanoyl, n-C14:0) + CO2 in the cytosol. Phosphatidylserine decarboxylase (n-C14:0), encoded by MMJEMHGJ_04324.
- 1,2-dioctadecanoyl-sn-glycerol 3-phosphate + CTP(4-) + hydron => CDP-1,2-dioctadecanoylglycerol + diphosphate(3-) in the cytosol. CDP-diacylglycerol synthetase (n-C18:0), encoded by MMJEMHGJ_03891.
- CDP-1,2-dioctadecanoylglycerol + L-serine => Phosphatidylserine (dioctadecanoyl, n-C18:0) + cytidine 5'-monophosphate(2-) + hydron in the cytosol. Phosphatidylserine syntase (n-C18:0), encoded by MMJEMHGJ_01459.
- Phosphatidylserine (dioctadecanoyl, n-C18:0) + hydron => CO2 + 1,2-distearoylphosphatidylethanolamine zwitterion in the cytosol. Phosphatidylserine decarboxylase (n-C18:0), encoded by MMJEMHGJ_04324.
- hydroxyacetone + hydron + NADH(2-) => (R)-propane-1,2-diol + NAD(1-) in the cytosol. aldose reductase (acetol), encoded by MMJEMHGJ_00125.
- Phosphatidylserine (dihexadecanoyl, n-C16:0) + hydron => CO2 + 1,2-dihexadecanoyl-sn-glycero-3-phosphoethanolamine zwitterion in the cytosol. Phosphatidylserine decarboxylase (n-C16:0), encoded by MMJEMHGJ_04324.
- Phosphatidylserine (dihexadec-9-enoyl, n-C16:1) + hydron => Phosphatidylethanolamine (dihexadec-9enoyl, n-C16:1) + CO2 in the cytosol. Phosphatidylserine decarboxylase (n-C16:1), encoded by MMJEMHGJ_04324.
- Phosphatidylethanolamine (dihexadec-9enoyl, n-C16:1) + 2 (S)-S-adenosyl-L-methionine => Cyclopropane phosphatidylethanolamine (dihexadec-9,10-cyclo-anoyl, n-C16:0 cyclo) + 2 S-adenosyl-L-homocysteine zwitterion + 2 hydron in the cytosol. Cyclopropane fatty acid synthase (Phosphatidylethanolamine, n-C16:0), encoded by MMJEMHGJ_02410.
- Phosphatidylserine (ditetradec-7-enoyl, n-C14:1) + hydron => Phosphatidylethanolamine (ditetradec-7-enoyl, n-C14:1) + CO2 in the cytosol. Phosphatidylserine decarboxylase (n-C14:1), encoded by MMJEMHGJ_04324.
- Phosphatidylserine (didodecanoyl, n-C12:0) + hydron => Phosphatidylethanolamine (didodecanoyl, n-C12:0) + CO2 in the cytosol. Phosphatidylserine decarboxylase (n-C12:0), encoded by MMJEMHGJ_04324.
- 1,2-didodecanoyl-sn-glycerol 3-phosphate + CTP(4-) + hydron => CDP-1,2-didodecanoylglycerol + diphosphate(3-) in the cytosol. CDP-diacylglycerol synthetase (n-C12:0), encoded by MMJEMHGJ_02672.
- CDP-1,2-didodecanoylglycerol + sn-glycerol 3-phosphate(2-) => Phosphatidylglycerophosphate (didodecanoyl, n-C12:0) + cytidine 5'-monophosphate(2-) + hydron in the cytosol. Phosphatidylglycerol synthase (n-C12:0), encoded by MMJEMHGJ_02142.
- Phosphatidylglycerophosphate (didodecanoyl, n-C12:0) + H2O => Phosphatidylglycerol (didodecanoyl, n-C12:0) + phosphate in the cytosol. Phosphatidylglycerol phosphate phosphatase (n-C14:0), encoded by MMJEMHGJ_03682 or MMJEMHGJ_02759.
- 2-Acyl-sn-glycero-3-phosphoglycerol (n-C12:0) + Phosphatidylglycerol (didodecanoyl, n-C12:0) => Acyl phosphatidylglycerol (n-C12:0) + sn-glycero-3-phosphoglycerol(1-) in the cytosol. Lysophospholipase L2 (acyltransferase, 2-acyl-glycerophosphoglycerol, n-C12:0), encoded by MMJEMHGJ_00246.
- 2-Acyl-sn-glycero-3-phosphoethanolamine (n-C12:0) + Phosphatidylglycerol (didodecanoyl, n-C12:0) => Acyl phosphatidylglycerol (n-C12:0) + glycerophosphatidylethanolamine in the cytosol. Lysophospholipase L2 (acyltransferase, 2-acyl-glycerophosphoethanolamine, n-C12:0), encoded by MMJEMHGJ_00246.
- glycerophosphatidylethanolamine + H2O => ethanolaminium(1+) + sn-glycerol 3-phosphate(2-) + hydron in the cytosol. Glycerophosphodiester phosphodiesterase (Glycerophosphoethanolamine) (EC 3.1.4.2, 3.1.4.46), encoded by MMJEMHGJ_00634.
- Cis-octadec-11-enoyl-[acyl-carrier protein] (n-C18:1) + sn-glycerol 3-phosphate(2-) => 1-octadec-11-enoyl-sn-glycerol 3-phosphate + Acyl carrier protein in the cytosol. Glycerol-3-phosphate acyltransferase (C18:1), encoded by MMJEMHGJ_02960 and MMJEMHGJ_00024.
- 1-octadec-11-enoyl-sn-glycerol 3-phosphate + Cis-octadec-11-enoyl-[acyl-carrier protein] (n-C18:1) => Acyl carrier protein + 1,2-dioctadec-11-enoyl-sn-glycerol 3-phosphate in the cytosol. 1-octadec-7-enoyl-sn-glycerol 3-phosphate O-acyltransferase (n-C18:1), encoded by MMJEMHGJ_01057.
- CDP-1,2-ditetradec-7-enoylglycerol + sn-glycerol 3-phosphate(2-) => Phosphatidylglycerophosphate (ditetradec-7-enoyl, n-C14:1) + cytidine 5'-monophosphate(2-) + hydron in the cytosol. Phosphatidylglycerol synthase (n-C14:1), encoded by MMJEMHGJ_02142.
- Phosphatidylglycerophosphate (ditetradec-7-enoyl, n-C14:1) + H2O => Phosphatidylglycerol (ditetradec-7-enoyl, n-C14:1) + phosphate in the cytosol. Phosphatidylglycerol phosphate phosphatase (n-C14:1), encoded by MMJEMHGJ_03682 or MMJEMHGJ_02759.
- 2-Acyl-sn-glycero-3-phosphoglycerol (n-C14:1) + Phosphatidylglycerol (ditetradec-7-enoyl, n-C14:1) => Acyl phosphatidylglycerol (n-C14:1) + sn-glycero-3-phosphoglycerol(1-) in the cytosol. Lysophospholipase L2 (acyltransferase, 2-acyl-glycerophosphoglycerol, n-C14:1), encoded by MMJEMHGJ_00246.
- 2-Acyl-sn-glycero-3-phosphoethanolamine (n-C14:1) + Phosphatidylglycerol (ditetradec-7-enoyl, n-C14:1) => Acyl phosphatidylglycerol (n-C14:1) + glycerophosphatidylethanolamine in the cytosol. Lysophospholipase L2 (acyltransferase, 2-acyl-glycerophosphoethanolamine, n-C14:1), encoded by MMJEMHGJ_00246.
- Phosphatidylserine (dioctadec-11-enoyl, n-C18:1) + hydron => Phosphatidylethanolamine (dioctadec-11-enoyl, n-C18:1) + CO2 in the cytosol. Phosphatidylserine decarboxylase (n-C18:1), encoded by MMJEMHGJ_04324.
- Phosphatidylethanolamine (dioctadec-11-enoyl, n-C18:1) + 2 (S)-S-adenosyl-L-methionine => Cyclopropane phosphatidylethanolamine (dioctadec-11,12-cyclo-anoyl, n-C18:0 cyclo) + 2 S-adenosyl-L-homocysteine zwitterion + 2 hydron in the cytosol. Cyclopropane fatty acid synthase (Phosphatidylethanolamine, n-C18:0), encoded by MMJEMHGJ_02410.
- Myristoyl-ACP (n-C14:0ACP) + hydron + phosphate => Acyl carrier protein + Tetradecanoyl-phosphate (n-C14:0) in the cytosol. Acyl-(acyl carrier protein):phosphate acyltransferase (C14:0), encoded by MMJEMHGJ_02960 and MMJEMHGJ_02964.
- Tetradecanoyl-phosphate (n-C14:0) + sn-glycerol 3-phosphate(2-) => 1-tetradecanoyl-sn-glycerol 3-phosphate + hydron + phosphate in the cytosol. Acyl-phosphate:glycerol-3-phosphate acyltransferase (C14:0), encoded by MMJEMHGJ_01019.
- 1-tetradecanoyl-sn-glycerol 3-phosphate + Myristoyl-ACP (n-C14:0ACP) => Acyl carrier protein + 1,2-dimyrsitoylphosphatidate(2-) in the cytosol. 1-tetradecanoyl-sn-glycerol 3-phosphate O-acyltransferase (n-C14:0), encoded by MMJEMHGJ_01057.
- H2O + 1,2-dimyrsitoylphosphatidate(2-) => 1,2 ditetradecanoylglycerol + phosphate in the cytosol. Phosphatidate phosphatase (n-C14:0), encoded by MMJEMHGJ_02759.
- 1,2 ditetradecanoylglycerol + ATP(4-) => ADP(3-) + hydron + 1,2-dimyrsitoylphosphatidate(2-) in the cytosol. diacylglycerol kinase (n-C14:0), encoded by MMJEMHGJ_00023.
- Cis-tetradec-7-enoyl-[acyl-carrier protein] (n-C14:1) + hydron + phosphate => Acyl carrier protein + Tetradecanoyl-phosphate (n-C14:1) in the cytosol. Acyl-(acyl carrier protein):phosphate acyltransferase (C14:1), encoded by MMJEMHGJ_02960 and MMJEMHGJ_02964.
- Tetradecanoyl-phosphate (n-C14:1) + sn-glycerol 3-phosphate(2-) => 1-tetradec-7-enoyl-sn-glycerol 3-phosphate + hydron + phosphate in the cytosol. Acyl-phosphate:glycerol-3-phosphate acyltransferase (C14:1), encoded by MMJEMHGJ_01019.
- Cis-hexadec-9-enoyl-[acyl-carrier protein] (n-C16:1) + hydron + phosphate => Acyl carrier protein + Hexadecanoyl-phosphate (n-C16:1) in the cytosol. Acyl-(acyl carrier protein):phosphate acyltransferase (C16:1), encoded by MMJEMHGJ_02960 and MMJEMHGJ_02964.
- Hexadecanoyl-phosphate (n-C16:1) + sn-glycerol 3-phosphate(2-) => 1-hexadec-9-enoyl-sn-glycerol 3-phosphate + hydron + phosphate in the cytosol. Acyl-phosphate:glycerol-3-phosphate acyltransferase (C16:1), encoded by MMJEMHGJ_01019.
- 1-hexadec-9-enoyl-sn-glycerol 3-phosphate + Cis-hexadec-9-enoyl-[acyl-carrier protein] (n-C16:1) => Acyl carrier protein + 1,2-dihexadec-9-enoyl-sn-glycerol 3-phosphate in the cytosol. 1-hexadec-7-enoyl-sn-glycerol 3-phosphate O-acyltransferase (n-C16:1), encoded by MMJEMHGJ_01057.
- Octadecanoyl-ACP (n-C18:0ACP) + hydron + phosphate => Acyl carrier protein + Octadecanoyl-phosphate (n-C18:0) in the cytosol. Acyl-(acyl carrier protein):phosphate acyltransferase (C18:0), encoded by MMJEMHGJ_02960 and MMJEMHGJ_02964.
- Octadecanoyl-phosphate (n-C18:0) + sn-glycerol 3-phosphate(2-) => 1-stearoyl-sn-glycero-3-phosphate(2-) + hydron + phosphate in the cytosol. Acyl-phosphate:glycerol-3-phosphate acyltransferase (C18:0), encoded by MMJEMHGJ_01019.
- 1-stearoyl-sn-glycero-3-phosphate(2-) + Octadecanoyl-ACP (n-C18:0ACP) => Acyl carrier protein + 1,2-dioctadecanoyl-sn-glycerol 3-phosphate in the cytosol. 1-octadecanoyl-sn-glycerol 3-phosphate O-acyltransferase (n-C18:0), encoded by MMJEMHGJ_01057.
- 1,2-dioctadecanoyl-sn-glycerol 3-phosphate + H2O => 1,2-dioctadecanoyl-sn-glycerol + phosphate in the cytosol. Phosphatidate phosphatase (n-C18:0), encoded by MMJEMHGJ_02759.
- 1,2-dioctadecanoyl-sn-glycerol + ATP(4-) => 1,2-dioctadecanoyl-sn-glycerol 3-phosphate + ADP(3-) + hydron in the cytosol. Diacylglycerol kinase (n-C18:0), encoded by MMJEMHGJ_00023.
- Dodecanoyl-ACP (n-C12:0ACP) + hydron + phosphate => Acyl carrier protein + Dodecanoly-phosphate (n-C12:0) in the cytosol. Acyl-(acyl carrier protein):phosphate acyltransferase (C12:0), encoded by MMJEMHGJ_02960 and MMJEMHGJ_02964.
- Dodecanoly-phosphate (n-C12:0) + sn-glycerol 3-phosphate(2-) => 1-lauroyl-sn-glycerol 3-phosphate(2-) + hydron + phosphate in the cytosol. Acyl-phosphate:glycerol-3-phosphate acyltransferase (C12:0), encoded by MMJEMHGJ_01019.
- 1-lauroyl-sn-glycerol 3-phosphate(2-) + Dodecanoyl-ACP (n-C12:0ACP) => Acyl carrier protein + 1,2-didodecanoyl-sn-glycerol 3-phosphate in the cytosol. 1-tetradecanoyl-sn-glycerol 3-phosphate O-acyltransferase (n-C12:0), encoded by MMJEMHGJ_01057.
- 1,2-didodecanoyl-sn-glycerol 3-phosphate + H2O => 1,2-dilauroyl-sn-glycerol + phosphate in the cytosol. Phosphatidate phosphatase (n-C12:0), encoded by MMJEMHGJ_02759.
- 1,2-dilauroyl-sn-glycerol + ATP(4-) => 1,2-didodecanoyl-sn-glycerol 3-phosphate + ADP(3-) + hydron in the cytosol. Diacylglycerol kinase (n-C12:0), encoded by MMJEMHGJ_00023.
- Palmitoyl-ACP (n-C16:0ACP) + hydron + phosphate => Acyl carrier protein + Hexadecanoyl-phosphate (n-C16:0) in the cytosol. Acyl-(acyl carrier protein):phosphate acyltransferase (C16:0), encoded by MMJEMHGJ_02960 and MMJEMHGJ_02964.
- Hexadecanoyl-phosphate (n-C16:0) + H2O => 2 hydron + hexadecanoate + phosphate in the cytosol. Acylphosphatase (C16:0), encoded by MMJEMHGJ_03084.
- Cis-octadec-11-enoyl-[acyl-carrier protein] (n-C18:1) + hydron + phosphate => Acyl carrier protein + Octadecanoyl-phosphate (n-C18:1) in the cytosol. Acyl-(acyl carrier protein):phosphate acyltransferase (C18:1), encoded by MMJEMHGJ_02960 and MMJEMHGJ_02964.
- Octadecanoyl-phosphate (n-C18:1) + sn-glycerol 3-phosphate(2-) => 1-octadec-11-enoyl-sn-glycerol 3-phosphate + hydron + phosphate in the cytosol. Acyl-phosphate:glycerol-3-phosphate acyltransferase (C18:1), encoded by MMJEMHGJ_01019.
- Octadecanoyl-phosphate (n-C18:1) + H2O => 2 hydron + oleate + phosphate in the cytosol. Acylphosphatase (C18:1), encoded by MMJEMHGJ_03084.
- 2-Acyl-sn-glycero-3-phosphoglycerol (n-C18:1) + ATP(4-) + oleate => Phosphatidylglycerol (dioctadec-11-enoyl, n-C18:1) + adenosine 5'-monophosphate(2-) + diphosphate(3-) in the cytosol. 2-acyl-glycerophospho-glycerol acyltransferase (n-C18:1), encoded by MMJEMHGJ_01232.
- 2-Acyl-sn-glycero-3-phosphoglycerol (n-C18:1) + Phosphatidylglycerol (dioctadec-11-enoyl, n-C18:1) => Acyl phosphatidylglycerol (n-C18:1) + sn-glycero-3-phosphoglycerol(1-) in the cytosol. Lysophospholipase L2 (acyltransferase, 2-acyl-glycerophosphoglycerol, n-C18:1), encoded by MMJEMHGJ_00246.
- 2-Acyl-sn-glycero-3-phosphoethanolamine (n-C18:1) + Phosphatidylglycerol (dioctadec-11-enoyl, n-C18:1) => Acyl phosphatidylglycerol (n-C18:1) + glycerophosphatidylethanolamine in the cytosol. Lysophospholipase L2 (acyltransferase, 2-acyl-glycerophosphoethanolamine, n-C18:1), encoded by MMJEMHGJ_00246.
- Phosphatidylglycerol (dioctadec-11-enoyl, n-C18:1) + 2 (S)-S-adenosyl-L-methionine => Cyclopropane phosphatidylglycerol (dioctadec-11,12-cyclo-anoyl, n-C18:0 cyclo) + 2 S-adenosyl-L-homocysteine zwitterion + 2 hydron in the cytosol. Cyclopropane fatty acid synthase (Phosphatidylglycerol, n-C18:0), encoded by MMJEMHGJ_02410.
- 2-Acyl-sn-glycero-3-phosphoethanolamine (n-C18:1) + ATP(4-) + oleate => Phosphatidylethanolamine (dioctadec-11-enoyl, n-C18:1) + adenosine 5'-monophosphate(2-) + diphosphate(3-) in the cytosol. 2-acyl-glycerophospho-ethanolamine acyltransferase (n-C18:1), encoded by MMJEMHGJ_01232.
- 2-hexadecanoyl-sn-glycero-3-phosphoethanolamine zwitterion + ATP(4-) + hexadecanoate => adenosine 5'-monophosphate(2-) + 1,2-dihexadecanoyl-sn-glycero-3-phosphoethanolamine zwitterion + diphosphate(3-) in the cytosol. 2-acyl-glycerophospho-ethanolamine acyltransferase (n-C16:0) (EC 2.3.1.40), encoded by MMJEMHGJ_01232.
- 2-Acyl-sn-glycero-3-phosphoglycerol (n-C16:0) + ATP(4-) + hexadecanoate => Phosphatidylglycerol (dihexadecanoyl, n-C16:0) + adenosine 5'-monophosphate(2-) + diphosphate(3-) in the cytosol. 2-acyl-glycerophospho-glycerol acyltransferase (n-C16:0), encoded by MMJEMHGJ_01232.
- 2-Acyl-sn-glycero-3-phosphoglycerol (n-C16:0) + Phosphatidylglycerol (dihexadecanoyl, n-C16:0) => Acyl phosphatidylglycerol (n-C16:0) + sn-glycero-3-phosphoglycerol(1-) in the cytosol. Lysophospholipase L2 (acyltransferase, 2-acyl-glycerophosphoglycerol, n-C16:0), encoded by MMJEMHGJ_00246.
- 2-hexadecanoyl-sn-glycero-3-phosphoethanolamine zwitterion + Phosphatidylglycerol (dihexadecanoyl, n-C16:0) => Acyl phosphatidylglycerol (n-C16:0) + glycerophosphatidylethanolamine in the cytosol. Lysophospholipase L2 (acyltransferase, 2-acyl-glycerophosphoethanolamine, n-C16:0), encoded by MMJEMHGJ_00246.
- Hexadecanoyl-phosphate (n-C16:0) + sn-glycerol 3-phosphate(2-) => 1-palmitoyl-sn-glycerol 3-phosphate(2-) + hydron + phosphate in the cytosol. Acyl-phosphate:glycerol-3-phosphate acyltransferase (C16:0), encoded by MMJEMHGJ_01019.
- 1-palmitoyl-sn-glycerol 3-phosphate(2-) + Palmitoyl-ACP (n-C16:0ACP) => Acyl carrier protein + 1,2-dihexadecanoyl-sn-glycerol-3-phosphate(2-) in the cytosol. 1-hexadecanoyl-sn-glycerol 3-phosphate O-acyltransferase (n-C16:0), encoded by MMJEMHGJ_01057.
- H2O + 1,2-dihexadecanoyl-sn-glycerol-3-phosphate(2-) => 1,2-dipalmitoyl-sn-glycerol + phosphate in the cytosol. Phosphatidate phosphatase (n-C16:0) (EC 3.1.3.4), encoded by MMJEMHGJ_02759.
- 1,2-dipalmitoyl-sn-glycerol + ATP(4-) => ADP(3-) + hydron + 1,2-dihexadecanoyl-sn-glycerol-3-phosphate(2-) in the cytosol. diacylglycerol kinase (n-C16:0) (EC 2.7.1.107), encoded by MMJEMHGJ_00023.
- Dodecanoly-phosphate (n-C12:0) + H2O => dodecanoate + 2 hydron + phosphate in the cytosol. Acylphosphatase (C12:0), encoded by MMJEMHGJ_03084.
- 2-Acyl-sn-glycero-3-phosphoethanolamine (n-C12:0) + ATP(4-) + dodecanoate => Phosphatidylethanolamine (didodecanoyl, n-C12:0) + adenosine 5'-monophosphate(2-) + diphosphate(3-) in the cytosol. 2-acyl-glycerophospho-ethanolamine acyltransferase (n-C12:0), encoded by MMJEMHGJ_01232.
- 2-Acyl-sn-glycero-3-phosphoglycerol (n-C12:0) + ATP(4-) + dodecanoate => Phosphatidylglycerol (didodecanoyl, n-C12:0) + adenosine 5'-monophosphate(2-) + diphosphate(3-) in the cytosol. 2-acyl-glycerophospho-glycerol acyltransferase (n-C12:0), encoded by MMJEMHGJ_01232.
- Octadecanoyl-phosphate (n-C18:0) + H2O => 2 hydron + octadecanoate + phosphate in the cytosol. Acylphosphatase (C18:0), encoded by MMJEMHGJ_03084.
- 2-Acyl-sn-glycero-3-phosphoglycerol (n-C18:0) + ATP(4-) + octadecanoate => Phosphatidylglycerol (dioctadecanoyl, n-C18:0) + adenosine 5'-monophosphate(2-) + diphosphate(3-) in the cytosol. 2-acyl-glycerophospho-glycerol acyltransferase (n-C18:0), encoded by MMJEMHGJ_01232.
- 2-octadecanoyl-sn-glycero-3-phosphoethanolamine + Phosphatidylglycerol (dioctadecanoyl, n-C18:0) => Acyl phosphatidylglycerol (n-C18:0) + glycerophosphatidylethanolamine in the cytosol. Lysophospholipase L2 (acyltransferase, 2-acyl-glycerophosphoethanolamine, n-C18:0), encoded by MMJEMHGJ_00246.
- 2-octadecanoyl-sn-glycero-3-phosphoethanolamine + ATP(4-) + octadecanoate => adenosine 5'-monophosphate(2-) + 1,2-distearoylphosphatidylethanolamine zwitterion + diphosphate(3-) in the cytosol. 2-acyl-glycerophospho-ethanolamine acyltransferase (n-C18:0) (EC 2.3.1.40), encoded by MMJEMHGJ_01232.
- Hexadecanoyl-phosphate (n-C16:1) + H2O => 2 hydron + palmitoleate + phosphate in the cytosol. Acylphosphatase (C16:1), encoded by MMJEMHGJ_03084.
- 2-Acyl-sn-glycero-3-phosphoethanolamine (n-C16:1) + ATP(4-) + palmitoleate => Phosphatidylethanolamine (dihexadec-9enoyl, n-C16:1) + adenosine 5'-monophosphate(2-) + diphosphate(3-) in the cytosol. 2-acyl-glycerophospho-ethanolamine acyltransferase (n-C16:1), encoded by MMJEMHGJ_01232.
- 2-Acyl-sn-glycero-3-phosphoglycerol (n-C16:1) + ATP(4-) + palmitoleate => Phosphatidylglycerol (dihexadec-9-enoyl, n-C16:1) + adenosine 5'-monophosphate(2-) + diphosphate(3-) in the cytosol. 2-acyl-glycerophospho-glycerol acyltransferase (n-C16:1), encoded by MMJEMHGJ_01232.
- 2-Acyl-sn-glycero-3-phosphoglycerol (n-C16:1) + Phosphatidylglycerol (dihexadec-9-enoyl, n-C16:1) => Acyl phosphatidylglycerol (n-C16:1) + sn-glycero-3-phosphoglycerol(1-) in the cytosol. Lysophospholipase L2 (acyltransferase, 2-acyl-glycerophosphoglycerol, n-C16:1), encoded by MMJEMHGJ_00246.
- Phosphatidylglycerol (dihexadec-9-enoyl, n-C16:1) + 2 (S)-S-adenosyl-L-methionine => Cyclopropane phosphatidylglycerol (dihexadec-9,10-cyclo-anoyl, n-C16:0 cyclo) + 2 S-adenosyl-L-homocysteine zwitterion + 2 hydron in the cytosol. Cyclopropane fatty acid synthase (Phosphatidylglycerol, n-C16:0), encoded by MMJEMHGJ_02410.
- 2-Acyl-sn-glycero-3-phosphoethanolamine (n-C16:1) + Phosphatidylglycerol (dihexadec-9-enoyl, n-C16:1) => Acyl phosphatidylglycerol (n-C16:1) + glycerophosphatidylethanolamine in the cytosol. Lysophospholipase L2 (acyltransferase, 2-acyl-glycerophosphoethanolamine, n-C16:1), encoded by MMJEMHGJ_00246.
- Tetradecanoyl-phosphate (n-C14:1) + H2O => 2 hydron + phosphate + myristoleate in the cytosol. Acylphosphatase (C14:1), encoded by MMJEMHGJ_03084.
- 2-Acyl-sn-glycero-3-phosphoethanolamine (n-C14:1) + ATP(4-) + myristoleate => Phosphatidylethanolamine (ditetradec-7-enoyl, n-C14:1) + adenosine 5'-monophosphate(2-) + diphosphate(3-) in the cytosol. 2-acyl-glycerophospho-ethanolamine acyltransferase (n-C14:1), encoded by MMJEMHGJ_01232.
- 2-Acyl-sn-glycero-3-phosphoglycerol (n-C14:1) + ATP(4-) + myristoleate => Phosphatidylglycerol (ditetradec-7-enoyl, n-C14:1) + adenosine 5'-monophosphate(2-) + diphosphate(3-) in the cytosol. 2-acyl-glycerophospho-glycerol acyltransferase (n-C14:1), encoded by MMJEMHGJ_01232.
- Tetradecanoyl-phosphate (n-C14:0) + H2O => 2 hydron + phosphate + tetradecanoate in the cytosol. Acylphosphatase (C14:0), encoded by MMJEMHGJ_03084.
- PE(0:0/14:0) + ATP(4-) + tetradecanoate => Phosphatidylethanolamine (ditetradecanoyl, n-C14:0) + adenosine 5'-monophosphate(2-) + diphosphate(3-) in the cytosol. 2-acyl-glycerophospho-ethanolamine acyltransferase (n-C14:0), encoded by MMJEMHGJ_01232.
- 2-Acyl-sn-glycero-3-phosphoglycerol (n-C14:0) + ATP(4-) + tetradecanoate => Phosphatidylglycerol (ditetradecanoyl, n-C14:0) + adenosine 5'-monophosphate(2-) + diphosphate(3-) in the cytosol. 2-acyl-glycerophospho-glycerol acyltransferase (n-C14:0), encoded by MMJEMHGJ_01232.
- 2-Acyl-sn-glycero-3-phosphoglycerol (n-C14:0) + Phosphatidylglycerol (ditetradecanoyl, n-C14:0) => Acyl phosphatidylglycerol (n-C14:0) + sn-glycero-3-phosphoglycerol(1-) in the cytosol. Lysophospholipase L2 (acyltransferase, 2-acyl-glycerophosphoglycerol, n-C14:0), encoded by MMJEMHGJ_00246.
- PE(0:0/14:0) + Phosphatidylglycerol (ditetradecanoyl, n-C14:0) => Acyl phosphatidylglycerol (n-C14:0) + glycerophosphatidylethanolamine in the cytosol. Lysophospholipase L2 (acyltransferase, 2-acyl-glycerophosphoethanolamine, n-C14:0), encoded by MMJEMHGJ_00246.
- Myristoyl-ACP (n-C14:0ACP) + sn-glycerol 3-phosphate(2-) => 1-tetradecanoyl-sn-glycerol 3-phosphate + Acyl carrier protein in the cytosol. Glycerol-3-phosphate acyltransferase (C14:0), encoded by MMJEMHGJ_02960 and MMJEMHGJ_00024.
- Palmitoyl-ACP (n-C16:0ACP) + sn-glycerol 3-phosphate(2-) => 1-palmitoyl-sn-glycerol 3-phosphate(2-) + Acyl carrier protein in the cytosol. Glycerol-3-phosphate acyltransferase (C16:0), encoded by MMJEMHGJ_02960 and MMJEMHGJ_00024.
- Cis-hexadec-9-enoyl-[acyl-carrier protein] (n-C16:1) + sn-glycerol 3-phosphate(2-) => 1-hexadec-9-enoyl-sn-glycerol 3-phosphate + Acyl carrier protein in the cytosol. Glycerol-3-phosphate acyltransferase (C16:1), encoded by MMJEMHGJ_02960 and MMJEMHGJ_00024.
- CDP-dipalmitoyl-sn-glycerol(2-) + sn-glycerol 3-phosphate(2-) => Phosphatidylglycerophosphate (dihexadecanoyl, n-C16:0) + cytidine 5'-monophosphate(2-) + hydron in the cytosol. Phosphatidylglycerol synthase (n-C16:0), encoded by MMJEMHGJ_02142.
- Phosphatidylglycerophosphate (dihexadecanoyl, n-C16:0) + H2O => Phosphatidylglycerol (dihexadecanoyl, n-C16:0) + phosphate in the cytosol. Phosphatidylglycerol phosphate phosphatase (n-C16:0), encoded by MMJEMHGJ_03682 or MMJEMHGJ_02759.
- CDP-1,2-dihexadec-9-enoylglycerol + sn-glycerol 3-phosphate(2-) => Phosphatidylglycerophosphate (dihexadec-9-enoyl, n-C16:1) + cytidine 5'-monophosphate(2-) + hydron in the cytosol. Phosphatidylglycerol synthase (n-C16:1), encoded by MMJEMHGJ_02142.
- Phosphatidylglycerophosphate (dihexadec-9-enoyl, n-C16:1) + H2O => Phosphatidylglycerol (dihexadec-9-enoyl, n-C16:1) + phosphate in the cytosol. Phosphatidylglycerol phosphate phosphatase (n-C16:1), encoded by MMJEMHGJ_03682 or MMJEMHGJ_02759.
- CDP-1,2-ditetradecanoylglycerol + sn-glycerol 3-phosphate(2-) => Phosphatidylglycerophosphate (ditetradecanoyl, n-C14:0) + cytidine 5'-monophosphate(2-) + hydron in the cytosol. Phosphatidylglycerol synthase (n-C14:0), encoded by MMJEMHGJ_02142.
- Phosphatidylglycerophosphate (ditetradecanoyl, n-C14:0) + H2O => Phosphatidylglycerol (ditetradecanoyl, n-C14:0) + phosphate in the cytosol. Phosphatidylglycerol phosphate phosphatase (n-C14:0), encoded by MMJEMHGJ_03682 or MMJEMHGJ_02759.
- CDP-1,2-dioctadec-11-enoylglycerol + sn-glycerol 3-phosphate(2-) => Phosphatidylglycerophosphate (dioctadec-11-enoyl, n-C18:1) + cytidine 5'-monophosphate(2-) + hydron in the cytosol. Phosphatidylglycerol synthase (n-C18:1), encoded by MMJEMHGJ_02142.
- Phosphatidylglycerophosphate (dioctadec-11-enoyl, n-C18:1) + H2O => Phosphatidylglycerol (dioctadec-11-enoyl, n-C18:1) + phosphate in the cytosol. Phosphatidylglycerol phosphate phosphatase (n-C18:1), encoded by MMJEMHGJ_02759 or MMJEMHGJ_03682.
- Octadecanoyl-ACP (n-C18:0ACP) + sn-glycerol 3-phosphate(2-) => 1-stearoyl-sn-glycero-3-phosphate(2-) + Acyl carrier protein in the cytosol. Glycerol-3-phosphate acyltransferase (C18:0), encoded by MMJEMHGJ_02960 and MMJEMHGJ_00024.
- Dodecanoyl-ACP (n-C12:0ACP) + sn-glycerol 3-phosphate(2-) => 1-lauroyl-sn-glycerol 3-phosphate(2-) + Acyl carrier protein in the cytosol. Glycerol-3-phosphate acyltransferase (C12:0), encoded by MMJEMHGJ_02960 and MMJEMHGJ_00024.
- CDP-1,2-didodecanoylglycerol + H2O => 1,2-didodecanoyl-sn-glycerol 3-phosphate + cytidine 5'-monophosphate(2-) + 2 hydron in the cytosol. CDP-Diacylglycerol pyrophostatase (n-C12:0), encoded by MMJEMHGJ_00152.
- CDP-1,2-didodecanoylglycerol + L-serine => Phosphatidylserine (didodecanoyl, n-C12:0) + cytidine 5'-monophosphate(2-) + hydron in the cytosol. Phosphatidylserine syntase (n-C12:0), encoded by MMJEMHGJ_01459.